ARG transport in Acinetobacter baumannii strain 470.2673
Subsystem of iCN718 strain model 470.2673, a genome-scale metabolic model of Acinetobacter baumannii strain 470.2673. It holds 3 reactions and 1 gene.

reaction | equation | compartment | EC | gene rule | PMID
ARGt2r: L arganine reversible transport via proton symport | L-Arginine [extracellular space] + H+ [extracellular space] → L-Arginine [cytosol] + H+ [cytosol] | several | - | - | -
ARGabc: L-arginine transport via ABC system | L-Arginine [extracellular space] + ATP C10H12N5O13P3 [cytosol] + H2O [cytosol] → ADP C10H12N5O10P2 [cytosol] + L-Arginine [cytosol] + H+ [cytosol] + Phosphate [cytosol] | several | 3.6.3.21 | - | -
ARGORNt7: Arginine/ornithine antiporter | L-Arginine [extracellular space] + Ornithine [cytosol] → L-Arginine [cytosol] + Ornithine [extracellular space] | several | - | ABAYE2872 | -